bg11-EX_photon_e:95.61-rnase_mutant_30Context_Model (extrevaro/e-merlin): Fatty acid biosynthesis
Organism: an organism or community that the file does not name
30 reactions and 9 genes.
The model file names no subsystems; reactions are grouped by the subsystem or pathway that their identifiers have in BiGG, VMH, KEGG or MetaCyc, so a group may be only a fragment of its pathway.

reaction | equation | compartment | EC | gene rule | PMID
DES_9: Stearoyl-CoA desaturase (delta-9 desaturase) | 2 H+ + O2 + Octadecanoyl-ACP (n-C18:0ACP) + 2 Reduced ferredoxin => 2 H2O + Cis-octadec-9-enoyl-[acyl-carrier protein] (n-C18 1) + 2 Oxidized ferredoxin | cytosol | - | SGL_RS15040 | -
AGPAT181_9: 1-octadec-enoyl-sn-glycerol 3-phosphate O-acyltransferase (n-C18 1) | 1-octadec-9-enoyl-sn-glycerol 3-phosphate + Cis-octadec-9-enoyl-[acyl-carrier protein] (n-C18 1) => Acyl carrier protein + 1,2-dioctadec-9-enoyl-sn-glycerol 3-phosphate | cytosol | - | SGL_RS12400 | -
DASYN181_9: CDP-diacylglycerol synthetase (n-C18 1) | H+ + 1,2-dioctadec-9-enoyl-sn-glycerol 3-phosphate + CTP C9H12N3O14P3 => Diphosphate + CDP-1,2-dioctadec-9-enoylglycerol | cytosol | - | SGL_RS07110 | -
PGSA181_9: Phosphatidylglycerol synthase (n-C18 1) | CDP-1,2-dioctadec-9-enoylglycerol + Glycerol 3-phosphate => H+ + CMP C9H12N3O8P + Phosphatidylglycerophosphate (dioctadec-9-enoyl, n-C18 1) | cytosol | - | SGL_RS11680 | -
PGPP181_9: Phosphatidylglycerol phosphate phosphatase (n-C18 1) | H2O + Phosphatidylglycerophosphate (dioctadec-9-enoyl, n-C18 1) => Phosphate + Phosphatidylglycerol (dioctadec-9-enoyl, n-C18 1) | cytosol | - | - | -
G3PAT181_9: Glycerol-3-phosphate acyltransferase (C18 1) | Cis-octadec-9-enoyl-[acyl-carrier protein] (n-C18 1) + Glycerol 3-phosphate => Acyl carrier protein + 1-octadec-9-enoyl-sn-glycerol 3-phosphate | cytosol | - | SGL_RS04070 or SGL_RS09225 | -
DES_12: Stearoyl-CoA desaturase (delta-12 desaturase) | 2 H+ + O2 + Cis-octadec-9-enoyl-[acyl-carrier protein] (n-C18 1) + 2 Reduced ferredoxin => 2 H2O + Linoleoyl-ACP (n-C18 2ACP) + 2 Oxidized ferredoxin | cytosol | - | SGL_RS10130 | -
AGPAT182_9_12: 1-octadec-enoyl-sn-glycerol 3-phosphate O-acyltransferase (n-C18 2) | 1-octadec-9-12-dienoyl-sn-glycerol 3-phosphate + Linoleoyl-ACP (n-C18 2ACP) => Acyl carrier protein + 1,2-dioctadec-9-12-dienoyl-sn-glycerol 3-phosphate | cytosol | - | SGL_RS12400 | -
DASYN182_9_12: CDP-diacylglycerol synthetase (n-C18 2) | H+ + 1,2-dioctadec-9-12-dienoyl-sn-glycerol 3-phosphate + CTP C9H12N3O14P3 => Diphosphate + CDP-1,2-dioctadec-9-12-dienoylglycerol | cytosol | - | SGL_RS07110 | -
PGSA182_9_12: Phosphatidylglycerol synthase (n-C18 2) | CDP-1,2-dioctadec-9-12-dienoylglycerol + Glycerol 3-phosphate => H+ + CMP C9H12N3O8P + Phosphatidylglycerophosphate (dioctadec-9-12-dienoyl, n-C18 2) | cytosol | - | SGL_RS11680 | -
PGPP182_9_12: Phosphatidylglycerol phosphate phosphatase (n-C18 2) | H2O + Phosphatidylglycerophosphate (dioctadec-9-12-dienoyl, n-C18 2) => Phosphate + Phosphatidylglycerol (dioctadec-9-12-dienoyl, n-C18 2) | cytosol | - | - | -
G3PAT182_9_12: Glycerol-3-phosphate acyltransferase (C18 2) | Linoleoyl-ACP (n-C18 2ACP) + Glycerol 3-phosphate => Acyl carrier protein + 1-octadec-9-12-dienoyl-sn-glycerol 3-phosphate | cytosol | - | SGL_RS04070 or SGL_RS09225 | -
DES_15: Stearoyl-CoA desaturase (delta-15 desaturase) | 2 H+ + O2 + Linoleoyl-ACP (n-C18 2ACP) + 2 Reduced ferredoxin => 2 H2O + 2 Oxidized ferredoxin + A-lineloyl-ACP (n-C18 3ACP) | cytosol | - | SGL_RS10825 | -
AGPAT183_9_12_15: 1-octadec-enoyl-sn-glycerol 3-phosphate O-acyltransferase (n-C18 3) | 1-octadec-9-12-15-trienoyl-sn-glycerol 3-phosphate + A-lineloyl-ACP (n-C18 3ACP) => Acyl carrier protein + 1,2-dioctadec-9-12-15-trienoyl-sn-glycerol 3-phosphate | cytosol | - | SGL_RS12400 | -
DASYN183_9_12_15: CDP-diacylglycerol synthetase (n-C18 3) | H+ + 1,2-dioctadec-9-12-15-trienoyl-sn-glycerol 3-phosphate + CTP C9H12N3O14P3 => Diphosphate + CDP-1,2-dioctadec-9-12-15-trienoylglycerol | cytosol | - | SGL_RS07110 | -
PGSA183_9_12_15: Phosphatidylglycerol synthase (n-C18 3) | CDP-1,2-dioctadec-9-12-15-trienoylglycerol + Glycerol 3-phosphate => H+ + CMP C9H12N3O8P + Phosphatidylglycerophosphate (dioctadec-9-12-15-trienoyl, n-C18 3) | cytosol | - | SGL_RS11680 | -
PGPP183_9_12_15: Phosphatidylglycerol phosphate phosphatase (n-C18 3) | H2O + Phosphatidylglycerophosphate (dioctadec-9-12-15-trienoyl, n-C18 3) => Phosphate + Phosphatidylglycerol (dioctadec-9-12-15-trienoyl, n-C18 3) | cytosol | - | - | -
G3PAT183_9_12_15: Glycerol-3-phosphate acyltransferase (C18 3) | A-lineloyl-ACP (n-C18 3ACP) + Glycerol 3-phosphate => Acyl carrier protein + 1-octadec-9-12-15-trienoyl-sn-glycerol 3-phosphate | cytosol | - | SGL_RS04070 or SGL_RS09225 | -
DES_6: Stearoyl-CoA desaturase (delta-6 desaturase) | 2 H+ + O2 + 2 Reduced ferredoxin + A-lineloyl-ACP (n-C18 3ACP) => 2 H2O + OctadecatetraenoilACP + 2 Oxidized ferredoxin | cytosol | - | SGL_RS11885 | -
AGPAT184_6_9_12_15: 1-octadec-enoyl-sn-glycerol 3-phosphate O-acyltransferase (n-C18 4) | 1-octadec-6-9-12-15-tetraenoyl-sn-glycerol 3-phosphate + OctadecatetraenoilACP => Acyl carrier protein + 1,2-dioctadec-6-9-12-15-tetraenoyl-sn-glycerol 3-phosphate | cytosol | - | SGL_RS12400 | -
DASYN184_6_9_12_15: CDP-diacylglycerol synthetase (n-C18 4) | H+ + 1,2-dioctadec-6-9-12-15-tetraenoyl-sn-glycerol 3-phosphate + CTP C9H12N3O14P3 => Diphosphate + CDP-1,2-dioctadec-6-9-12-15-tetraenoylglycerol | cytosol | - | SGL_RS07110 | -
PGSA184_6_9_12_15: Phosphatidylglycerol synthase (n-C18 4) | CDP-1,2-dioctadec-6-9-12-15-tetraenoylglycerol + Glycerol 3-phosphate => H+ + CMP C9H12N3O8P + Phosphatidylglycerophosphate (dioctadec-6-9-12-15-tetraenoyl, n-C18 4) | cytosol | - | SGL_RS11680 | -
PGPP184_6_9_12_15: Phosphatidylglycerol phosphate phosphatase (n-C18 4) | H2O + Phosphatidylglycerophosphate (dioctadec-6-9-12-15-tetraenoyl, n-C18 4) => Phosphate + Phosphatidylglycerol (dioctadec-6-9-12-15-tetraenoyl, n-C18 4) | cytosol | - | - | -
G3PAT183_6_9_12: Glycerol-3-phosphate acyltransferase (C18 3) | OctadecatetraenoilACP + Glycerol 3-phosphate => Acyl carrier protein + 1-octadec-6-9-12-15-tetraenoyl-sn-glycerol 3-phosphate | cytosol | - | SGL_RS04070 or SGL_RS09225 | -
DES_6B: Stearoyl-CoA desaturase (delta-6 desaturase) | 2 H+ + O2 + Linoleoyl-ACP (n-C18 2ACP) + 2 Reduced ferredoxin => 2 H2O + G-linolenoilACP + 2 Oxidized ferredoxin | cytosol | - | SGL_RS11885 | -
AGPAT183_6_9_12: 1-octadec-enoyl-sn-glycerol 3-phosphate O-acyltransferase (n-C18 3) | 1-octadec-6-9-12trienoyl-sn-glycerol 3-phosphate + G-linolenoilACP => Acyl carrier protein + 1,2-dioctadec-6-9-12-trienoyl-sn-glycerol 3-phosphate | cytosol | - | SGL_RS12400 | -
DASYN183_6_9_12: CDP-diacylglycerol synthetase (n-C18 3) | H+ + 1,2-dioctadec-6-9-12-trienoyl-sn-glycerol 3-phosphate + CTP C9H12N3O14P3 => Diphosphate + CDP-1,2-dioctadec-6-9-12-trienoylglycerol | cytosol | - | SGL_RS07110 | -
PGSA183_6_9_12: Phosphatidylglycerol synthase (n-C18 3) | CDP-1,2-dioctadec-6-9-12-trienoylglycerol + Glycerol 3-phosphate => H+ + CMP C9H12N3O8P + Phosphatidylglycerophosphate (dioctadec-6-9-12-trienoyl, n-C18 3) | cytosol | - | SGL_RS11680 | -
PGPP183_6_9_12: Phosphatidylglycerol phosphate phosphatase (n-C18 3) | H2O + Phosphatidylglycerophosphate (dioctadec-6-9-12-trienoyl, n-C18 3) => Phosphate + Phosphatidylglycerol (dioctadec-6-9-12-trienoyl, n-C18 3) | cytosol | - | - | -
G3PAT184_6_9_12_15: Glycerol-3-phosphate acyltransferase (C18 4) | G-linolenoilACP + Glycerol 3-phosphate => Acyl carrier protein + 1-octadec-6-9-12trienoyl-sn-glycerol 3-phosphate | cytosol | - | SGL_RS04070 or SGL_RS09225 | -

Genes: SGL_RS12400, SGL_RS04070, SGL_RS09225, SGL_RS07110, SGL_RS10130, SGL_RS10825, SGL_RS11885, SGL_RS15040, SGL_RS11680